L-ascorbate degradation I (bacterial, anaerobic) in an organism or community that the file does not name
Subsystem of UTI89 (AuReMe/MeneVal), a genome-scale metabolic model of an organism or community that the file does not name. It holds 5 reactions and 66 genes.

reaction | equation | compartment | EC | gene rule | PMID
RXN0-2461: putative conserved protein | an [HPr protein]-Nπ-phospho-L-histidine [cytosol] + L-ascorbate [extracellular] → L-ascorbate 6-phosphate [cytosol] + an [HPr]-L-histidine [cytosol] | several | - | (UTI89_C2366) or (UTI89_C0674) or (UTI89_C4544) or (UTI89_C1756) or (UTI89_C2444) or (UTI89_C3570) or (UTI89_C1929) or (UTI89_C3640) or (UTI89_C3562) or (UTI89_C3065) or (UTI89_C4273) or (UTI89_C3066) or (UTI89_C2014) or (UTI89_C2751) or (UTI89_C1228) or (UTI89_C1809) or (UTI89_C0370) or (UTI89_C3320) or (UTI89_C3565) or (UTI89_C3569) or (UTI89_C1755) or (UTI89_C4137) or (UTI89_C3077) or (UTI89_C1931) or (UTI89_C2367) or (UTI89_C4538) or (UTI89_C4795) or (UTI89_C1930) or (UTI89_C3571) or (UTI89_C4794) or (UTI89_C3971) or (UTI89_C2761) or (UTI89_C2442) or (UTI89_C2749) or (UTI89_C4844) or (UTI89_C4207) or (UTI89_C4000) or (UTI89_C3321) or (UTI89_C0142) or (UTI89_C1754) or (UTI89_C3215) or (UTI89_C2017) or (UTI89_C4001) or (UTI89_C4399) or (UTI89_C2718) or (UTI89_C3064) or (UTI89_C2715) or (UTI89_C4002) or (UTI89_C5022) or (UTI89_C2750) or (UTI89_C3970) or (UTI89_C4540) or (UTI89_C4539) or (UTI89_C2015) or (UTI89_C4206) or (UTI89_C2719) or (UTI89_C4586) or (UTI89_C2365) | -
RXN0-5214: putative L-ascorbate 6-phosphate lactonase | H2O + L-ascorbate 6-phosphate → 3-dehydro-L-gulonate 6-phosphate | cytosol | - | UTI89_C4792 | -
RXN0-705: 3-dehydro-L-gulonate-6-phosphate carboxy-lyase | H+ + 3-dehydro-L-gulonate 6-phosphate → L-xylulose 5-phosphate + CO2 | cytosol | - | (UTI89_C4125) or (UTI89_C4796) | -
LXULRU5P-RXN: putative hexulose-6-phosphate isomerase | L-xylulose 5-phosphate → L-ribulose 5-phosphate | cytosol | - | (UTI89_C4126) or (UTI89_C4797) | -
RIBULPEPIM-RXN: probable sugar isomerase SgaE | L-ribulose 5-phosphate ⇌ D-xylulose 5-phosphate | cytosol | - | (UTI89_C4127) or (UTI89_C4798) or (UTI89_C0066) | -

Genes: UTI89_C4126, UTI89_C4797, UTI89_C4127, UTI89_C4798, UTI89_C0066, UTI89_C2366, UTI89_C0674, UTI89_C4544, UTI89_C1756, UTI89_C2444, UTI89_C3570, UTI89_C1929, UTI89_C3640, UTI89_C3562, UTI89_C3065, UTI89_C4273, UTI89_C3066, UTI89_C2014, UTI89_C2751, UTI89_C1228, UTI89_C1809, UTI89_C0370, UTI89_C3320, UTI89_C3565, UTI89_C3569, UTI89_C1755, UTI89_C4137, UTI89_C3077, UTI89_C1931, UTI89_C2367, UTI89_C4538, UTI89_C4795, UTI89_C1930, UTI89_C3571, UTI89_C4794, UTI89_C3971, UTI89_C2761, UTI89_C2442, UTI89_C2749, UTI89_C4844, UTI89_C4207, UTI89_C4000, UTI89_C3321, UTI89_C0142, UTI89_C1754, UTI89_C3215, UTI89_C2017, UTI89_C4001, UTI89_C4399, UTI89_C2718, UTI89_C3064, UTI89_C2715, UTI89_C4002, UTI89_C5022, UTI89_C2750, UTI89_C3970, UTI89_C4540, UTI89_C4539, UTI89_C2015, UTI89_C4206, UTI89_C2719, UTI89_C4586, UTI89_C2365, UTI89_C4792, UTI89_C4125, UTI89_C4796